Path2Models BMID000000141710: Toluene degradation
Organism: Burkholderia phymatum (strain DSM 17167 / STM815)
14 reactions and 35 genes.
The model assigns no subsystems; reactions are grouped by the KEGG pathway of their KEGG reaction, so a group may be only a fragment of its pathway. Arrows are two-way because the pipeline did not curate directions.

- H(+) + 3-methyl-cis,cis-muconate <=> 4-carboxylatomethyl-4-methylbut-2-en-1,4-olide(1-) in the intracellular. 4-Methylmuconolactone lyase (decyclizing) (EC 5.5.1.1, 5.5.1.7), encoded by Bphy_4029. KEGG R05300.
- 2 H(+) + 3-methyl-cis,cis-muconate <=> dioxygen + 4-methylcatechol in the intracellular. 4-Methylcatechol:oxygen 1,2-oxidoreductase(decyclizing) (EC 1.13.11.1), encoded by Bphy_4028 or Bphy_5624. KEGG R05299.
- H2O + 3-hydroxybenzyl alcohol + NAD(+) <=> H(+) + NADH(2-) + 3-phenylphenol + dioxygen in the intracellular. R07665 (EC 1.14.13.-), encoded by Bphy_0510. KEGG R07665.
- H(+) + 3-phenylphenol + dioxygen + NADPH <=> 3-methylcatechol + H2O + NADP(+) in the intracellular. 3-Cresol,NADPH:oxogen oxidoreductase (2-hydroxylating) (EC 1.14.13.7), encoded by Bphy_6383. KEGG R03566.
- H2O + 3-phenylphenol + NADP(+) <=> H(+) + dioxygen + NADPH + toluene in the intracellular. Toluene,NADPH:oxogen oxidoreductase (3-hydroxylating) (EC 1.14.13.-), encoded by Bphy_2452. KEGG R03562.
- H(+) + NADH(2-) + dioxygen + toluene <=> toluene-cis-1,2-dihydrodiol + NAD(+) in the intracellular. toluene,NADH:oxygen oxidoreductase (1,2-hydroxylating) (EC 1.14.12.11), encoded by Bphy_4231 or Bphy_4243 or Bphy_6777 or Bphy_6979 or Bphy_7180. KEGG R03559.
- dioxygen + toluene-4-sulfonate <=> sulfate + 4-methylphenol in the intracellular. R07663 (EC 1.14.13.-), encoded by Bphy_0510. KEGG R07663.
- 4 reduced ferredoxin + 4-hydroxybenzaldehyde <=> 4 oxidized ferredoxin + H2O + 4-methylphenol in the intracellular. 4-cresol:acceptor oxidoreductase (methyl-hydroxylating) (EC 1.17.99.1), encoded by Bphy_1706. KEGG R02675.
- H2O + 3-Chloro-2-methyldienelactone <=> H(+) + 3-chloro-2-methyl-maleylacetate in the intracellular. dienelactone hydrolase (EC 3.1.1.45), encoded by Bphy_0111 or Bphy_4061 or Bphy_4421. KEGG R09220.
- H2O + 2-chloro-5-methyl-dienelactone <=> H(+) + 2-chloro-5-methyl-maleylacetate in the intracellular. dienelactone hydrolase (EC 3.1.1.-, 3.1.1.45), encoded by Bphy_0111 or Bphy_4061 or Bphy_4421. KEGG R09222.
- H(+) + 3-methyl-cis,cis-muconate <=> 4-carboxylatomethyl-3-methylbut-2-en-1,4-olide(1-) in the intracellular. muconate cycloisomerase (EC 5.5.1.1), encoded by Bphy_4029. KEGG R09229.
- 4-carboxylatomethyl-3-methylbut-2-en-1,4-olide(1-) <=> 4-methyl-3-oxoadipate-enol-lactone in the intracellular. 3-methyl-5-oxo-2,5-dihydrofuran-2-acetate delta3-delat2-isomerase (EC 5.3.3.-, 5.3.3.4, 5.5.1.-), encoded by MetaCyc_GI4Z_4101_MONOMER. KEGG R09225.
- H2O + 4-methyl-3-oxoadipate-enol-lactone <=> H(+) + 4-methyl-3-oxoadipate in the intracellular. R09226 (EC 3.1.1.-, 3.1.1.24), encoded by MetaCyc_GI4Z_4534_MONOMER. KEGG R09226.
- H2O + (E)-2-benzylidenesuccinyl-CoA(5-) <=> 2-carboxymethyl-3-hydroxyphenylpropionyl-CoA in the intracellular. R05599 (EC 4.2.1.-), encoded by MetaCyc_GI4Z_6494_MONOMER or MetaCyc_GI4Z_6747_MONOMER or MetaCyc_GI4Z_7143_MONOMER or MetaCyc_GI4Z_3248_MONOMER or MetaCyc_GI4Z_3629_MONOMER or MetaCyc_GI4Z_4145_MONOMER or MetaCyc_GI4Z_4915_MONOMER or MetaCyc_GI4Z_4961_MONOMER or MetaCyc_GI4Z_5208_MONOMER or MetaCyc_GI4Z_5209_MONOMER or MetaCyc_GI4Z_5356_MONOMER or MetaCyc_GI4Z_201_MONOMER or MetaCyc_GI4Z_393_MONOMER or MetaCyc_GI4Z_771_MONOMER or MetaCyc_GI4Z_2033_MONOMER or MetaCyc_GI4Z_2481_MONOMER or MetaCyc_GI4Z_2746_MONOMER or MetaCyc_GI4Z_2749_MONOMER. KEGG R05599.

Genes: Bphy_0510, Bphy_4231, Bphy_4243, Bphy_6777, Bphy_6979, Bphy_7180, Bphy_4029, Bphy_4028, Bphy_5624, Bphy_1706, Bphy_0111, Bphy_4061, Bphy_4421, Bphy_6383, Bphy_2452, MetaCyc_GI4Z_4534_MONOMER, MetaCyc_GI4Z_6494_MONOMER, MetaCyc_GI4Z_6747_MONOMER, MetaCyc_GI4Z_7143_MONOMER, MetaCyc_GI4Z_3248_MONOMER, MetaCyc_GI4Z_3629_MONOMER, MetaCyc_GI4Z_4145_MONOMER, MetaCyc_GI4Z_4915_MONOMER, MetaCyc_GI4Z_4961_MONOMER, MetaCyc_GI4Z_5208_MONOMER, MetaCyc_GI4Z_5209_MONOMER, MetaCyc_GI4Z_5356_MONOMER, MetaCyc_GI4Z_201_MONOMER, MetaCyc_GI4Z_393_MONOMER, MetaCyc_GI4Z_771_MONOMER, MetaCyc_GI4Z_2033_MONOMER, MetaCyc_GI4Z_2481_MONOMER, MetaCyc_GI4Z_2746_MONOMER, MetaCyc_GI4Z_2749_MONOMER, MetaCyc_GI4Z_4101_MONOMER